Cyanoamino acid metabolism - Citrobacter amalonaticus FDAARGOS_165
KEGG pathway caf00460
Organism: Citrobacter amalonaticus FDAARGOS_165 (Prokaryotes > Bacteria > Enterobacteria > Citrobacter)
Derived from the reference map by orthology, which does not show that the pathway is active here.
Only part of this genome's gene assignments is listed here.
Class: Metabolism > Metabolism of other amino acids

[Reactions]
L-Aspartate => L-Asparagine. ATP + L-Aspartate + Ammonia <=> AMP + Diphosphate + L-Asparagine (R00483, EC 6.3.1.1). Catalysed by aspartate--ammonia ligase: AL524_03185.
L-Asparagine => L-Aspartate. L-Asparagine + H2O <=> L-Aspartate + Ammonia (R00485, EC 3.5.1.1). Catalysed by L-asparaginase: AL524_16485, AL524_22755; L-asparaginase / beta-aspartyl-peptidase: AL524_18445.
3-Cyano-L-alanine => gamma-Glutamyl-beta-cyanoalanine. 3-Cyano-L-alanine + L-Glutamate <=> gamma-Glutamyl-beta-cyanoalanine + H2O (R03970, EC 2.3.2.2). Catalysed by gamma-glutamyltranspeptidase / glutathione hydrolase: AL524_01365.
3-Aminopropiononitrile => gamma-Glutamyl-beta-aminopropiononitrile. 3-Aminopropiononitrile + L-Glutamate <=> gamma-Glutamyl-beta-aminopropiononitrile + H2O (R03971, EC 2.3.2.2). Catalysed by gamma-glutamyltranspeptidase / glutathione hydrolase: AL524_01365.
Dhurrin => (S)-4-Hydroxymandelonitrile. Dhurrin + H2O <=> (S)-4-Hydroxymandelonitrile + beta-D-Glucose (R10035, EC 3.2.1.21). Catalysed by beta-glucosidase: AL524_11430.
Glycine <=> L-Serine. 5,10-Methylenetetrahydrofolate + Glycine + H2O <=> Tetrahydrofolate + L-Serine (R00945, EC 2.1.2.1). Catalysed by glycine hydroxymethyltransferase: AL524_09390.
Prunasin => Mandelonitrile. Prunasin + H2O <=> Mandelonitrile + D-Glucose (R02558, EC 3.2.1.21). Catalysed by beta-glucosidase: AL524_11430.
Amygdalin => Prunasin. Prunasin + D-Glucose <=> Amygdalin + H2O (R02985, EC 3.2.1.21). Catalysed by beta-glucosidase: AL524_11430.
Lotaustralin => (2R)-2-Hydroxy-2-methylbutanenitrile. Lotaustralin + H2O <=> (2R)-2-Hydroxy-2-methylbutanenitrile + beta-D-Glucose (R10039, EC 3.2.1.21). Catalysed by beta-glucosidase: AL524_11430.
Linamarin => Acetone cyanohydrin. Linamarin + H2O <=> Acetone cyanohydrin + beta-D-Glucose (R10040, EC 3.2.1.21). Catalysed by beta-glucosidase: AL524_11430.
